Pathway: Fatty acid degradation - Nocardioides sp. Arc9.136
KEGG pathway nocr00071
Organism: Nocardioides sp. Arc9.136 (Prokaryotes > Bacteria > Actinomycetota > Nocardioides)
Projected from a reference pathway through KEGG orthologs, so not all of it need apply to this organism.
Only part of this genome's gene assignments is listed here.
Class: Metabolism > Lipid metabolism

[beta-Oxidation (module M00087, complete in this genome)]
1. Palmitoyl-CoA => trans-Hexadec-2-enoyl-CoA. Palmitoyl-CoA + FAD <=> trans-Hexadec-2-enoyl-CoA + FADH2 (R01279, EC 1.3.3.6, 1.3.8.7). Catalysed by acyl-CoA oxidase: OSR43_02605; acyl-CoA dehydrogenase: OSR43_05150, OSR43_10245, OSR43_20460, OSR43_20520, OSR43_20855.
2. trans-Hexadec-2-enoyl-CoA <=> (S)-3-Hydroxyhexadecanoyl-CoA. (S)-3-Hydroxyhexadecanoyl-CoA <=> trans-Hexadec-2-enoyl-CoA + H2O (R04738, EC 4.2.1.17). Catalysed by enoyl-CoA hydratase: OSR43_13480, OSR43_15760; 3-hydroxyacyl-CoA dehydrogenase / enoyl-CoA hydratase / 3-hydroxybutyryl-CoA epimerase: OSR43_20540.
3. (S)-3-Hydroxyhexadecanoyl-CoA <=> 3-Oxopalmitoyl-CoA. (S)-3-Hydroxyhexadecanoyl-CoA + NAD+ <=> 3-Oxopalmitoyl-CoA + NADH + H+ (R04737, EC 1.1.1.35). Catalysed by 3-hydroxyacyl-CoA dehydrogenase / enoyl-CoA hydratase / 3-hydroxybutyryl-CoA epimerase: OSR43_20540.
4. 3-Oxopalmitoyl-CoA <=> Tetradecanoyl-CoA + Acetyl-CoA. Tetradecanoyl-CoA + Acetyl-CoA <=> CoA + 3-Oxopalmitoyl-CoA (R03991, EC 2.3.1.16). Catalysed by acetyl-CoA acyltransferase: OSR43_09645, OSR43_09695.
5. Tetradecanoyl-CoA => trans-Tetradec-2-enoyl-CoA. Tetradecanoyl-CoA + FAD <=> trans-Tetradec-2-enoyl-CoA + FADH2 (R03990, EC 1.3.3.6, 1.3.8.7). Catalysed by acyl-CoA oxidase: OSR43_02605; acyl-CoA dehydrogenase: OSR43_05150, OSR43_10245, OSR43_20460, OSR43_20520, OSR43_20855.
6. trans-Tetradec-2-enoyl-CoA <=> (S)-3-Hydroxytetradecanoyl-CoA. (S)-3-Hydroxytetradecanoyl-CoA <=> trans-Tetradec-2-enoyl-CoA + H2O (R04740, EC 4.2.1.17). Catalysed by enoyl-CoA hydratase: OSR43_13480, OSR43_15760; 3-hydroxyacyl-CoA dehydrogenase / enoyl-CoA hydratase / 3-hydroxybutyryl-CoA epimerase: OSR43_20540.
7. (S)-3-Hydroxytetradecanoyl-CoA <=> 3-Oxotetradecanoyl-CoA. (S)-3-Hydroxytetradecanoyl-CoA + NAD+ <=> 3-Oxotetradecanoyl-CoA + NADH (R04739, EC 1.1.1.35). Catalysed by 3-hydroxyacyl-CoA dehydrogenase / enoyl-CoA hydratase / 3-hydroxybutyryl-CoA epimerase: OSR43_20540.
8. 3-Oxotetradecanoyl-CoA <=> Lauroyl-CoA + Acetyl-CoA. Lauroyl-CoA + Acetyl-CoA <=> CoA + 3-Oxotetradecanoyl-CoA (R03858, EC 2.3.1.16). Catalysed by acetyl-CoA acyltransferase: OSR43_09645, OSR43_09695.
9. Lauroyl-CoA => 2-trans-Dodecenoyl-CoA. Lauroyl-CoA + FAD <=> 2-trans-Dodecenoyl-CoA + FADH2 (R03857, EC 1.3.3.6, 1.3.8.7). Catalysed by acyl-CoA oxidase: OSR43_02605; acyl-CoA dehydrogenase: OSR43_05150, OSR43_10245, OSR43_20460, OSR43_20520, OSR43_20855.
10. 2-trans-Dodecenoyl-CoA <=> (S)-3-Hydroxydodecanoyl-CoA. (S)-3-Hydroxydodecanoyl-CoA <=> 2-trans-Dodecenoyl-CoA + H2O (R04170, EC 4.2.1.17). Catalysed by enoyl-CoA hydratase: OSR43_13480, OSR43_15760; 3-hydroxyacyl-CoA dehydrogenase / enoyl-CoA hydratase / 3-hydroxybutyryl-CoA epimerase: OSR43_20540.
11. (S)-3-Hydroxydodecanoyl-CoA <=> 3-Oxododecanoyl-CoA. (S)-3-Hydroxydodecanoyl-CoA + NAD+ <=> 3-Oxododecanoyl-CoA + NADH + H+ (R04741, EC 1.1.1.35). Catalysed by 3-hydroxyacyl-CoA dehydrogenase / enoyl-CoA hydratase / 3-hydroxybutyryl-CoA epimerase: OSR43_20540.
12. 3-Oxododecanoyl-CoA <=> Decanoyl-CoA + Acetyl-CoA. Decanoyl-CoA + Acetyl-CoA <=> CoA + 3-Oxododecanoyl-CoA (R04742, EC 2.3.1.16). Catalysed by acetyl-CoA acyltransferase: OSR43_09645, OSR43_09695.
13. Decanoyl-CoA => trans-Dec-2-enoyl-CoA. Decanoyl-CoA + FAD <=> trans-Dec-2-enoyl-CoA + FADH2 (R04754, EC 1.3.3.6, 1.3.8.7). Catalysed by acyl-CoA oxidase: OSR43_02605; acyl-CoA dehydrogenase: OSR43_05150, OSR43_10245, OSR43_20460, OSR43_20520, OSR43_20855.
14. trans-Dec-2-enoyl-CoA <=> (S)-Hydroxydecanoyl-CoA. (S)-Hydroxydecanoyl-CoA <=> trans-Dec-2-enoyl-CoA + H2O (R04744, EC 4.2.1.17). Catalysed by enoyl-CoA hydratase: OSR43_13480, OSR43_15760; 3-hydroxyacyl-CoA dehydrogenase / enoyl-CoA hydratase / 3-hydroxybutyryl-CoA epimerase: OSR43_20540.
15. (S)-Hydroxydecanoyl-CoA <=> 3-Oxodecanoyl-CoA. Reaction R04743.
16. 3-Oxodecanoyl-CoA <=> Octanoyl-CoA + Acetyl-CoA. Octanoyl-CoA + Acetyl-CoA <=> CoA + 3-Oxodecanoyl-CoA (R03778, EC 2.3.1.16). Catalysed by acetyl-CoA acyltransferase: OSR43_09645, OSR43_09695.
17. Octanoyl-CoA => trans-Oct-2-enoyl-CoA. Octanoyl-CoA + FAD <=> trans-Oct-2-enoyl-CoA + FADH2 (R03777, EC 1.3.3.6, 1.3.8.7). Catalysed by acyl-CoA oxidase: OSR43_02605; acyl-CoA dehydrogenase: OSR43_05150, OSR43_10245, OSR43_20460, OSR43_20520, OSR43_20855.
18. trans-Oct-2-enoyl-CoA <=> (S)-3-Hydroxyoctanoyl-CoA. (S)-3-Hydroxyoctanoyl-CoA <=> trans-Oct-2-enoyl-CoA + H2O (R04746, EC 4.2.1.17). Catalysed by enoyl-CoA hydratase: OSR43_13480, OSR43_15760; 3-hydroxyacyl-CoA dehydrogenase / enoyl-CoA hydratase / 3-hydroxybutyryl-CoA epimerase: OSR43_20540.
19. (S)-3-Hydroxyoctanoyl-CoA <=> 3-Oxooctanoyl-CoA. (S)-3-Hydroxyoctanoyl-CoA + NAD+ <=> 3-Oxooctanoyl-CoA + NADH + H+ (R04745, EC 1.1.1.35). Catalysed by 3-hydroxyacyl-CoA dehydrogenase / enoyl-CoA hydratase / 3-hydroxybutyryl-CoA epimerase: OSR43_20540.
20. 3-Oxooctanoyl-CoA <=> Hexanoyl-CoA + Acetyl-CoA. Hexanoyl-CoA + Acetyl-CoA <=> CoA + 3-Oxooctanoyl-CoA (R04747, EC 2.3.1.16). Catalysed by acetyl-CoA acyltransferase: OSR43_09645, OSR43_09695.
21. Hexanoyl-CoA => trans-Hex-2-enoyl-CoA. Hexanoyl-CoA + FAD <=> trans-Hex-2-enoyl-CoA + FADH2 (R04751, EC 1.3.3.6, 1.3.8.7). Catalysed by acyl-CoA oxidase: OSR43_02605; acyl-CoA dehydrogenase: OSR43_05150, OSR43_10245, OSR43_20460, OSR43_20520, OSR43_20855.
22. trans-Hex-2-enoyl-CoA <=> (S)-Hydroxyhexanoyl-CoA. (S)-Hydroxyhexanoyl-CoA <=> trans-Hex-2-enoyl-CoA + H2O (R04749, EC 4.2.1.17). Catalysed by enoyl-CoA hydratase: OSR43_13480, OSR43_15760; 3-hydroxyacyl-CoA dehydrogenase / enoyl-CoA hydratase / 3-hydroxybutyryl-CoA epimerase: OSR43_20540.
23. (S)-Hydroxyhexanoyl-CoA <=> 3-Oxohexanoyl-CoA. (S)-Hydroxyhexanoyl-CoA + NAD+ <=> 3-Oxohexanoyl-CoA + NADH + H+ (R04748, EC 1.1.1.35). Catalysed by 3-hydroxyacyl-CoA dehydrogenase / enoyl-CoA hydratase / 3-hydroxybutyryl-CoA epimerase: OSR43_20540.
24. 3-Oxohexanoyl-CoA <=> Butanoyl-CoA + Acetyl-CoA. Acetyl-CoA + Butanoyl-CoA <=> CoA + 3-Oxohexanoyl-CoA (R01177, EC 2.3.1.16, 2.3.1.9). Catalysed by acetyl-CoA C-acetyltransferase: OSR43_06375, OSR43_08970, OSR43_09720, OSR43_14815, OSR43_15490, OSR43_20545, OSR43_20765; acetyl-CoA acyltransferase: OSR43_09645, OSR43_09695.
25. Butanoyl-CoA => Crotonoyl-CoA. Butanoyl-CoA + FAD <=> FADH2 + Crotonoyl-CoA (R01175, EC 1.3.3.6, 1.3.8.7). Catalysed by acyl-CoA oxidase: OSR43_02605; acyl-CoA dehydrogenase: OSR43_05150, OSR43_10245, OSR43_20460, OSR43_20520, OSR43_20855.
26. Crotonoyl-CoA <=> (S)-3-Hydroxybutanoyl-CoA. (S)-3-Hydroxybutanoyl-CoA <=> Crotonoyl-CoA + H2O (R03026, EC 4.2.1.17). Catalysed by enoyl-CoA hydratase: OSR43_13480, OSR43_15760; 3-hydroxyacyl-CoA dehydrogenase / enoyl-CoA hydratase / 3-hydroxybutyryl-CoA epimerase: OSR43_20540.
27. (S)-3-Hydroxybutanoyl-CoA <=> Acetoacetyl-CoA. (S)-3-Hydroxybutanoyl-CoA + NAD+ <=> Acetoacetyl-CoA + NADH + H+ (R01975, EC 1.1.1.35). Catalysed by 3-hydroxyacyl-CoA dehydrogenase / enoyl-CoA hydratase / 3-hydroxybutyryl-CoA epimerase: OSR43_20540.
28. Acetoacetyl-CoA <=> Acetyl-CoA. 2 Acetyl-CoA <=> CoA + Acetoacetyl-CoA (R00238, EC 2.3.1.16, 2.3.1.9). Catalysed by acetyl-CoA C-acetyltransferase: OSR43_06375, OSR43_08970, OSR43_09720, OSR43_14815, OSR43_15490, OSR43_20545, OSR43_20765; acetyl-CoA acyltransferase: OSR43_09645, OSR43_09695.

[Further reactions]
- Hexadecanoic acid <=> Palmitoyl-CoA. ATP + Hexadecanoic acid + CoA <=> AMP + Palmitoyl-CoA + Diphosphate (R01280, EC 6.2.1.3). Catalysed by long-chain-fatty-acid---CoA ligase: OSR43_10555.
- (S)-3-Hydroxybutanoyl-CoA <=> (R)-3-Hydroxybutanoyl-CoA (R03276, EC 5.1.2.3). Catalysed by 3-hydroxyacyl-CoA dehydrogenase / enoyl-CoA hydratase / 3-hydroxybutyryl-CoA epimerase: OSR43_20540.
- Glutaryl-CoA => Crotonoyl-CoA. Glutaryl-CoA + FAD <=> FADH2 + Crotonoyl-CoA + CO2 (R02487, EC 1.3.8.6). Catalysed by glutaryl-CoA dehydrogenase: OSR43_00725.
- Aldehyde <=> Fatty acid. Aldehyde + NAD+ + H2O <=> Fatty acid + NADH + H+ (R00631, EC 1.2.1.3). Catalysed by aldehyde dehydrogenase (NAD+): OSR43_02455, OSR43_15415, OSR43_17390.

[Modules complete in this genome]
- beta-Oxidation, acyl-CoA synthesis (M00086)
- beta-Oxidation (M00087)
